Valine, leucine, and isoleucine metabolism in Helicobacter pylori Hp A 9
Subsystem of AGORA2 Helicobacter pylori Hp A 9, a genome-scale metabolic model of Helicobacter pylori Hp A 9, version 2.01. It holds 15 reactions and 8 genes.
Reactions are grouped by the subsystem they have in other AGORA2 strains.

1. (S)-2-Aceto-2-hydroxybutanoate isomerase (2AHBUTI), EC 1.1.1.86, 5.4.99.3
   (S)-2-Aceto-2-hydroxybutanoate ⇌ (R)-3-Hydroxy-3-methyl-2-oxopentanoate  (cytoplasm)
   Genes: WP_001207791.1 or AYS31_RS03945 or WP_001207791.1 or AYS31_RS03945

2. (R)-2,3-Dihydroxy-3-methylpentanoate:NADP+ oxidoreductase (23DHMPO), EC 1.1.1.86
   (R)-2,3-Dihydroxy-3-methylpentanoate + NADP+ ⇌ (R)-3-Hydroxy-3-methyl-2-oxopentanoate + H+ + NADPH  (cytoplasm)
   Genes: WP_001207791.1 or AYS31_RS03945 or WP_001207791.1 or AYS31_RS03945

3. acetolactate synthase (ACLS), EC 2.2.1.6
   H+ + 2 Pyruvate → (S)-2-Acetolactate + CO2  (cytoplasm)
   Genes: WP_000751001.1

4. (S)-2-Acetolactate isomerase (ALACI), EC 5.4.99.3, 1.1.1.86
   (S)-2-Acetolactate ⇌ 2-Oxo-3-hydroxyisovalerate  (cytoplasm)
   Genes: 992034.3.845.peg

5. ketol-acid reductoisomerase (2,3-dihydroxy-3-methylbutanoate) (KARA3), EC 1.1.1.86
   (R)-2,3-Dihydroxy-3-methylbutanoate + NADP+ ⇌ 2-Oxo-3-hydroxyisovalerate + H+ + NADPH  (cytoplasm)
   Genes: 992034.3.845.peg

6. ketol-acid reductoisomerase (2,3-dihydroxy-3-methylbutanoate) (KARA1), EC 1.1.1.86
   (R)-2,3-Dihydroxy-3-methylbutanoate + NADP+ ⇌ (S)-2-Acetolactate + H+ + NADPH  (cytoplasm)
   Genes: 992034.3.845.peg

7. pyruvatethiamin diphosphate acetaldehydetransferase (ACLS_a), EC 2.2.1.6
   H+ + Pyruvate + Thiamine diphosphate → CO2 + Hydroxy ethyl Thiamin diphosphate  (cytoplasm)
   Genes: WP_000751001.1

8. Isoleucine Transaminase (ILETA), EC 2.6.1.42
   2-Oxoglutarate + L-isoleucine ⇌ 3-methyl-2-oxopentanoate + L-glutamate  (cytoplasm)
   Genes: 992034.3.1608_18.peg

9. 2-oxoisovalerate dehydrogenase (acylating; 3-methyl-2-oxopentanoate) (OIVD3), EC 1.2.1.25
   3-methyl-2-oxopentanoate + CoA + NAD+ → 2-methylbutanoyl-CoA(4-) + CO2 + NADH  (cytoplasm)

10. Leucine Transaminase (LEUTA), EC 2.6.1.42, 2.6.1.6, 2.6.1.67
   2-Oxoglutarate + L-leucine ⇌ 4-methyl-2-oxopentanoate + L-glutamate  (cytoplasm)
   Genes: 992034.3.1608_18.peg

11. 2-oxoisovalerate dehydrogenase (acylating; 4-methyl-2-oxopentaoate) (OIVD1r), EC 1.2.1.25
   4-methyl-2-oxopentanoate + CoA + NAD+ ⇌ CO2 + Isovaleryl-CoA + NADH  (cytoplasm)

12. Valine Transaminase (VALTA), EC 2.6.1.42, 2.6.1.6
   2-Oxoglutarate + L-valine ⇌ 3-methyl-2-oxobutanoate + L-glutamate  (cytoplasm)
   Genes: 992034.3.1608_18.peg

13. ketol-acid reductoisomerase (2-Acetolactate) (KARA2), EC 1.1.1.86
   (S)-2-Aceto-2-hydroxybutanoate + H+ + NADPH ⇌ (R)-2,3-Dihydroxy-3-methylpentanoate + NADP+  (cytoplasm)
   Genes: 992034.3.845.peg

14. 2-Methylacetyl-CoA thiolase (MACCOAT), EC 2.3.1.16
   2-methylacetoacetyl-CoA(4-) + CoA → Acetyl-CoA + Propanoyl-CoA  (cytoplasm)
   Genes: AYS31_RS05380

15. 3-oxoacid CoA-transferase (Succinyl-CoA: acetoacetate) (OCOAT1r), EC 2.8.3.5
   Acetoacetate + Succinyl-CoA ⇌ Acetoacetyl-CoA + Succinate  (cytoplasm)
   Genes: AYS31_RS05390 or AYS31_RS05385